One subsystem of 1382925.3 (emmamglass/reconstructor), a genome-scale metabolic model of Helicobacter pylori oki673: 10 reactions and 7 genes.
The model file names no subsystems; reactions are grouped by the subsystem or pathway that their identifiers have in BiGG, VMH, KEGG or MetaCyc, so a group may be only a fragment of its pathway.
Identifiers like hpyg:HPOKI673_02050 are KEGG genes, often of other species, which seem to stand in for this genome's matching genes.

1. 3-CH3-2-OXOBUTANOATE-OH-CH3-XFER-RXN, EC 2.1.2.11
   3-Methyl-2-oxobutanoate + 5-10-Methylenetetrahydrofolate + H2O ⇌ 2-Dehydropantoate + Tetrahydrofolate  (cytosol)
   Genes: hpyg:HPOKI673_02050

2. 2,3-Dihydroxy-3-Methylbutanoate:Nadp+ Oxidoreductase (Isomerizing), EC 1.1.1.86
   ALCTT + NADPH + H+ ⇌ 2,3-Dihydroxy-isovalerate + NADP  (cytosol)
   Genes: hpd:KHP_0323

3. ATP:pantothenate 4'-phosphotransferase, EC 2.7.1.33, 2.7.1.34
   Pantetheine + ATP ⇌ Phosphopantetheine + ADP + H+  (cytosol)
   Genes: hpyg:HPOKI673_04375

4. Pantetheine-Phosphate Adenylyltransferase, EC 2.7.7.3
   ATP + Phosphopantetheine → PPi + Dephospho-CoA  (cytosol)
   Genes: hpyg:HPOKI673_07370

5. Dephospho-Coa Kinase, EC 2.7.1.24
   Dephospho-CoA + ATP → ADP + CoA + H+  (cytosol)
   Genes: hpye:HPOKI154_04250

6. ATP:pantothenate 4'-phosphotransferase, EC 2.7.1.33
   ATP + PAN ⇌ ADP + H+ + 4-phosphopantothenate  (cytosol)
   Genes: hpyg:HPOKI673_04375

7. (R)-4'-Phosphopantothenate:L-Cysteine Ligase, EC 6.3.2.5
   4-phosphopantothenate + L-Cysteine + CTP → PPi + CMP + 2 H+ + (R)-4'-Phosphopantothenoyl-L-cysteine  (cytosol)
   Genes: hpyg:HPOKI673_04290

8. N-[(R)-4'-Phosphopantothenoyl]-L-cysteine carboxy-lyase, EC 4.1.1.36
   (R)-4'-Phosphopantothenoyl-L-cysteine + H+ → Phosphopantetheine + CO2  (cytosol)
   Genes: hpyg:HPOKI673_04290

9. ATP:pantothenate 4'-phosphotransferase, EC 2.7.1.33
   N-Pantothenoylcysteine + ATP ⇌ ADP + H+ + (R)-4'-Phosphopantothenoyl-L-cysteine  (cytosol)
   Genes: hpyg:HPOKI673_04375

10. CoA:apo-[acyl-carrier-protein] pantetheinephosphotransferase, EC 2.7.8.-, 2.7.8.7
   apo-ACP + CoA ⇌ Adenosine 3-5-bisphosphate + ACP  (cytosol)
   Genes: hpyg:HPOKI673_04095

Subsystem: Pantothenate and CoA biosynthesis